output_orthofinder_from_ec042 (PaulineGHG/aucomana): glyoxylate cycle
Organism: an organism or community that the file does not name
6 reactions and 9 genes.

- citrate ⇌ cis-aconitate + H2O in the cytosol. aconitate hydratase 1 (citrate hydro-lyase 1), encoded by (ECIAI1_0116) or (ECIAI1_1299) or (ECIAI1_0741).
- cis-aconitate + H2O ⇌ D-threo-isocitrate in the cytosol. cis-aconitate hydratase, encoded by (ECIAI1_0116) or (ECIAI1_1299) or (ECIAI1_0741).
- D-threo-isocitrate ⇌ succinate + glyoxylate in the cytosol. isocitrate lyase, encoded by ECIAI1_4235.
- glyoxylate + acetyl-CoA + H2O → H+ + (S)-malate + coenzyme A in the cytosol. malate synthase A, encoded by (ECIAI1_3117) or (ECIAI1_4234).
- (S)-malate + NAD+ ⇌ oxaloacetate + NADH + H+ in the cytosol. NAD-dependent malic enzyme, encoded by (ECIAI1_3378) or (ECIAI1_1483).
- acetyl-CoA + H2O + oxaloacetate → citrate + coenzyme A + H+ in the cytosol. citrate synthase, encoded by ECIAI1_0694.

Genes: ECIAI1_0116, ECIAI1_1299, ECIAI1_0741, ECIAI1_0694, ECIAI1_4235, ECIAI1_3378, ECIAI1_1483, ECIAI1_3117, ECIAI1_4234